acetoacetate degradation (to acetyl CoA) in Diaphorobacter nitroreducens
Subsystem of Diaphorobacter-nitroreducens (paromita98/RECONSTRUCTION-OF-GENOME-SCALE-METABOLIC-MODEL), a genome-scale metabolic model of Diaphorobacter nitroreducens. It holds 3 reactions and 12 genes.

1. Acetyl-CoA:acetyl-CoA C-acetyltransferase, EC 2.3.1.9
   2 Acetyl-CoA <-> CoA + Acetoacetyl-CoA  (cytosol)
   Genes: NZ_CP016278_1_1199726_1200907 or NZ_CP016278_1_1257000_1255831 or NZ_CP016278_1_2636002_2634809 or NZ_CP016278_1_3091537_3090332 or NZ_CP016278_1_3112547_3111384 or NZ_CP016278_1_3206280_3207449 or NZ_CP016278_1_3730617_3731780 or NZ_CP016278_1_3777578_3778768 or NZ_CP016278_1_3934413_3935609 or NZ_CP016278_1_685629_686795 or NZ_CP016278_1_824498_825670

2. Butanoyl-CoA:acetoacetate CoA-transferase, EC 2.8.3.9
   Acetoacetate + Butyryl-CoA <-> Acetoacetyl-CoA + Butyrate  (cytosol)

3. butanoyl-CoA:acetyl-CoA C-butanoyltransferase, EC 2.3.1.9, 2.3.1.16
   Acetyl-CoA + Butyryl-CoA <-> CoA + 3-Oxohexanoyl-CoA  (cytosol)
   Genes: NZ_CP016278_1_1199735_1200904 or NZ_CP016278_1_824498_825670

Genes: NZ_CP016278_1_1199726_1200907, NZ_CP016278_1_1257000_1255831, NZ_CP016278_1_2636002_2634809, NZ_CP016278_1_3091537_3090332, NZ_CP016278_1_3112547_3111384, NZ_CP016278_1_3206280_3207449, NZ_CP016278_1_3730617_3731780, NZ_CP016278_1_3777578_3778768, NZ_CP016278_1_3934413_3935609, NZ_CP016278_1_685629_686795, NZ_CP016278_1_824498_825670, NZ_CP016278_1_1199735_1200904